One subsystem of Brevinemataceae_MAG_02__testmultiplegenomes_RAST_fbamodel_SEED_model (TheMEMOLab/SalmonMicrobialGenomeAtlas_SMGA), a genome-scale metabolic model of an organism or community that the file does not name: 6 reactions and 5 genes.
The model file names no subsystems; reactions are grouped by the subsystem or pathway that their identifiers have in BiGG, VMH, KEGG or MetaCyc, so a group may be only a fragment of its pathway.

- H2O + Phosphoenolpyruvate + N-Acetyl-D-mannosamine -> Phosphate + Neu5Ac in the cytosol_0. phosphoenolpyruvate N acetyl D mannosamine C 1 carboxyvinyltransferase phosphate hydrolysing 2 carboxy 2 oxoethyl forming (EC 2.5.1.56, 4.1.3.19), encoded by Brevinemataceae_MAG_02__testmultiplegenomes.RAST.CDS.938.
- UDP-N-acetylglucosamine + Phosphoenolpyruvate -> Phosphate + UDP-N-acetylglucosamine enolpyruvate in the cytosol_0. Phosphoenolpyruvate UDP N acetyl D glucosamine 1 carboxyvinyl transferase (EC 2.5.1.7), encoded by Brevinemataceae_MAG_02__testmultiplegenomes.RAST.CDS.930.
- NADPH + H+ + UDP-N-acetylglucosamine enolpyruvate -> UDP-MurNAc + NADP in the cytosol_0. UDP-N-acetylmuramate:NADP+ oxidoreductase (EC 1.1.1.158, 1.3.1.98), encoded by unknown gene.
- D-Glucosamine1-phosphate <-> D-Glucosamine phosphate in the cytosol_0. D-Glucosamine 1-phosphate 1,6-phosphomutase (EC 5.4.2.10), encoded by Brevinemataceae_MAG_02__testmultiplegenomes.RAST.CDS.738.
- H2O + D-Glucosamine phosphate -> NH3 + D-fructose-6-phosphate in the cytosol_0. D glucosamine 6 phosphate aminohydrolase ketol isomerizing (EC 3.5.99.6), encoded by Brevinemataceae_MAG_02__testmultiplegenomes.RAST.CDS.562 or Brevinemataceae_MAG_02__testmultiplegenomes.RAST.CDS.561.
- D-Glucosamine1-phosphate + Acetyl-CoA -> H+ + CoA + N-Acetyl-D-glucosamine1-phosphate in the cytosol_0. Acetyl-CoA:D-glucosamine-1-phosphate N-acetyltransferase (EC 2.3.1.157), encoded by unknown gene.

Genes: Brevinemataceae_MAG_02__testmultiplegenomes.RAST.CDS.938, Brevinemataceae_MAG_02__testmultiplegenomes.RAST.CDS.562, Brevinemataceae_MAG_02__testmultiplegenomes.RAST.CDS.561, Brevinemataceae_MAG_02__testmultiplegenomes.RAST.CDS.930, Brevinemataceae_MAG_02__testmultiplegenomes.RAST.CDS.738

Subsystem: Amino sugar and nucleotide sugar metabolism